Bordetella (asaldivar93/cobra): Exchange and demand reactions
Organism: an organism or community that the file does not name
109 reactions.

Boundary reactions, periplasm, both ways: H2O; CPD-17931.

Boundary reactions, cytosol, both ways: H2O; Acyl carrier protein; 5 Methyltetrahydropteroyltri L glutamate; Tetrahydropteroyltri L glutamate; Guanine34-in-tRNAs; S-Adenosyl-4-methylthio-2-oxobutanoate; Hpr-pi-phospho-L-histidines; Unsulfurated-Sulfur-Acceptors; a; LysW-C-Terminal-L-Glutamate; Cysteine-Desulfurase-L-cysteine; D-alanine-carrier-protein; Oxidized thioredoxin; Sulfur-Carrier-Proteins-ThiI; Thi-S; Fe4S4(+); (S)-2-Hydroxyglutarate.

Boundary reactions, periplasm, leaves the system: Sodium; Acyl carrier protein; Di trans poly cis Undecaprenyl diphosphate.

Boundary reactions, cytosol, leaves the system: Thymidine 5'-(trihydrogen diphosphate), P'-(6-deoxy-beta-L-mannopyranosyl) ester; Formamide; 2-Acetamido-2-deoxy-D-glucose; 2,4,5,6-pyrimidinetetrol; Ethanolamine; Alcohol; (2R)-(-)-2-hydroxypropylamine; Inorganic triphosphate; Cysteine-Desulfurase-L-cysteine; Glycolaldehyde; Fe4S4(2+); Hydrogen peroxide; Hpr-Histidine; Diphosphate; Phosphate; Nicotinamide adenine dinucleotide; Nicotinamide adenine dinucleotide phosphate; S-Adenosyl-L-homocysteine; (+)-dethiobiotin; entidad molecular.

Boundary reactions, extracellular, leaves the system: L-ALPHA-ALANINE; ARG; ASN; L-ASPARTATE; CYS; GLT; GLN; HIS; GLY; ILE; LEU; LYS; PHE; PRO; SER; THR; TRP; TYR; VAL; RIBOSE-5P; FRUCTOSE-16-DIPHOSPHATE; FRUCTOSE-6P; GAP; CPD-2961; 2-KETO-3-DEOXY-6-P-GLUCONATE; G3P; PHOSPHO-ENOL-PYRUVATE; PYRUVATE; ACETYL-COA; SUC; MAL; FUM; CIT; GLYCERATE; PPI; THIAMINE-PYROPHOSPHATE; RIBOFLAVIN; ADENOSYLCOBALAMIN; Ubiquinols; CO-A; FMN; 10-FORMYL-THF; FAD; GLUTATHIONE; 2-OCTAPRENYLPHENOL; METHYLENE-THF; PYRIDOXAL_PHOSPHATE; S-ADENOSYLMETHIONINE; THF; Menaquinols; PROTOHEME; GDP-MANNOSE; Glycogens; SUCROSE; HYDROGEN-MOLECULE; ETOH; PROPIONATE; PROPANE-1-2-DIOL; CPD-10353; BUTANEDIOL; FORMATE; CARBON-DIOXIDE; ACET; BUTYRIC_ACID; CARBON-MONOXIDE; PUTRESCINE; Poly-Hydroxybutyrate.